Cardiolipin Biosynthesis CL(15:0/i-19:0/a-21:0/a-21:0) (SMP0205484)

Organism: Homo sapiens
Category: Metabolite Pathway / Metabolic

Description
Cardiolipin (CL) is an important component of the inner mitochondrial membrane where it constitutes about 20% of the total lipid composition. It is essential for the optimal function of numerous enzymes that are involved in mitochondrial energy metabolism (Wikipedia). Cardiolipin biosynthesis occurs mainly in the mitochondria, but there also exists an alternative synthesis route for CDP-diacylglycerol that takes place in the endoplasmic reticulum. This second route may supplement this pathway. All membrane-localized enzymes are coloured dark green in the image. First, dihydroxyacetone phosphate (or glycerone phosphate) from glycolysis is used by the cytosolic enzyme glycerol-3-phosphate dehydrogenase [NAD(+)] to synthesize sn-glycerol 3-phosphate. Second, the mitochondrial outer membrane enzyme glycerol-3-phosphate acyltransferase esterifies an acyl-group to the sn-1 position of sn-glycerol 3-phosphate to form 1-acyl-sn-glycerol 3-phosphate (lysophosphatidic acid or LPA). Third, the enzyme 1-acyl-sn-glycerol-3-phosphate acyltransferase converts LPA into phosphatidic acid (PA or 1,2-diacyl-sn-glycerol 3-phosphate) by esterifying an acyl-group to the sn-2 position of the glycerol backbone. PA is then transferred to the inner mitochondrial membrane to continue cardiolipin synthesis. Fourth, magnesium-dependent phosphatidate cytidylyltransferase catalyzes the conversion of PA into CDP-diacylglycerol. Fifth, CDP-diacylglycerol--glycerol-3-phosphate 3-phosphatidyltransferase synthesizes phosphatidylglycerophosphate (PGP). Sixth, phosphatidylglycerophosphatase and protein-tyrosine phosphatase dephosphorylates PGP to form phosphatidylglycerol (PG). Last, cardiolipin synthase catalyzes the synthesis of cardiolipin by transferring a phosphatidyl group from a second CDP-diacylglycerol to PG. It requires a divalent metal cation cofactor.

Proteins
Glycerol-3-phosphate dehydrogenase [NAD(+)], cytoplasmic (GPD1, P21695); 1-Acyl-sn-glycerol-3-phosphate acyltransferase epsilon (AGPAT5, Q9NUQ2); Phosphatidate cytidylyltransferase 2 (CDS2, O95674); CDP-diacylglycerol--glycerol-3-phosphate 3-phosphatidyltransferase, mitochondrial (PGS1, Q32NB8); Phosphatidylglycerophosphatase and protein-tyrosine phosphatase 1 (PTPMT1, Q8WUK0); Cardiolipin synthase (CRLS1, Q9UJA2); Glycerol-3-phosphate acyltransferase

Genes in the diagram
GPAM

Metabolites
CDP-DG(a-21:0/a-21:0); Coenzyme A; Cytidine monophosphate; Cytidine triphosphate; Dihydroxyacetone phosphate; Glycerol 3-phosphate; Hydrogen Ion; Isononadecanoyl-CoA; LysoPA(15:0/0:0); NAD; NADH; Pentadecanoyl-CoA; PG(16:0/16:0); PGP(15:0/i-19:0); Phosphate; Pyrophosphate; Water

Reactions among these elements
1. Dihydroxyacetone phosphate + NADH => Glycerol 3-phosphate + NAD; catalysed by Glycerol-3-phosphate dehydrogenase [NAD(+)], cytoplasmic (GPD1)
2. Pentadecanoyl-CoA + Glycerol 3-phosphate => Coenzyme A + LysoPA(15:0/0:0); catalysed by Glycerol-3-phosphate acyltransferase (GPAM), glycerol-3-phosphate acyltransferase

References
PMID 16678169, PMID 21173190, PMID 22409430, PMID 16460752, PMID 24549054, PMID 7772607, PMID 14702039, PMID 17974005